tRNA charging in an organism or community that the file does not name
Subsystem of Veith2015 - Genome-scale metabolic model of Enterococcus faecalis V583 (Clem-Jos/pairwise_tool_comp), a genome-scale metabolic model of an organism or community that the file does not name. It holds 18 reactions and 23 genes.
The model file names no subsystems; reactions are grouped by the subsystem or pathway that their identifiers have in BiGG, VMH, KEGG or MetaCyc, so a group may be only a fragment of its pathway.

reaction | equation | compartment | EC | gene rule | PMID
Lysyl-tRNA synthetase | atp c + lys L c + trnalys c -> amp c + h c + lystrna c + ppi c | cytoplasm | 6.1.1.6 | COBRAProtein21 [EF0268] | -
Seryl-tRNA synthetase | atp c + ser L c + trnaser c -> amp c + h c + ppi c + sertrna c | cytoplasm | 6.1.1.11 | COBRAProtein66 [EF0100] or COBRAProtein67 [EF3292] | -
Threonyl-tRNA synthetase | atp c + thr L c + trnathr c -> amp c + h c + ppi c + thrtrna c | cytoplasm | 6.1.1.3 | COBRAProtein147 [EF2858] | -
Prolyl-tRNA synthetase | atp c + pro L c + trnapro c -> amp c + h c + ppi c + protrna c | cytoplasm | 6.1.1.15 | COBRAProtein198 [EF2379] | -
Arginyl-tRNA synthetase | arg L c + atp c + trnaarg c -> amp c + argtrna c + h c + ppi c | cytoplasm | 6.1.1.19 | COBRAProtein205 [EF2471] | -
Aspartyl-tRNA synthetase | asp L c + atp c + trnaasp c -> amp c + asptrna c + h c + ppi c | cytoplasm | 6.1.1.12 | COBRAProtein312 [EF1970] | -
Asparaginyl-tRNA synthetase | asn L c + atp c + trnaasn c -> amp c + asntrna c + h c + ppi c | cytoplasm | 6.1.1.22 | COBRAProtein403 [EF2371] | -
Tryptophanyl-tRNA synthetase | atp c + trnatrp c + trp L c -> amp c + h c + ppi c + trptrna c | cytoplasm | 6.1.1.2 | COBRAProtein426 [EF2228] or COBRAProtein427 [EF2679] | -
Isoleucyl-tRNA synthetase | atp c + ile L c + trnaile c -> amp c + h c + iletrna c + ppi c | cytoplasm | 6.1.1.5 | COBRAProtein453 [EF1003] | -
Leucyl-tRNA synthetase | atp c + leu L c + trnaleu c -> amp c + h c + leutrna c + ppi c | cytoplasm | 6.1.1.4 | COBRAProtein469 [EF0801] | -
Glycyl-tRNA synthetase | atp c + gly c + trnagly c -> amp c + glytrna c + h c + ppi c | cytoplasm | 6.1.1.14 | COBRAProtein478 [EF2406] and COBRAProtein479 [EF2407] | -
Alanyl-tRNA synthetase | ala L c + atp c + trnaala c -> alatrna c + amp c + h c + ppi c | cytoplasm | 6.1.1.7 | COBRAProtein483 [EF1379] | -
Valyl-tRNA synthetase | atp c + trnaval c + val L c -> amp c + h c + ppi c + valtrna c | cytoplasm | 6.1.1.9 | COBRAProtein501 [EF2931] | -
Methionyl-tRNA synthetase | atp c + met L c + trnamet c -> amp c + h c + mettrna c + ppi c | cytoplasm | 6.1.1.10 | COBRAProtein513 [EF0930] | -
Cysteinyl-tRNA synthetase | atp c + cys L c + trnacys c -> amp c + cystrna c + h c + ppi c | cytoplasm | 6.1.1.16 | COBRAProtein603 [EF0045] | -
Tyrosyl-tRNA synthetase | atp c + trnatyr c + tyr L c -> amp c + h c + ppi c + tyrtrna c | cytoplasm | 6.1.1.1 | COBRAProtein619 [EF0633] or COBRAProtein620 [EF1739] | -
Histidyl-tRNA synthetase | atp c + his L c + trnahis c -> amp c + h c + histrna c + ppi c | cytoplasm | 6.1.1.21 | COBRAProtein649 [EF1971] | -
Phenylalanyl-tRNA synthetase | atp c + phe L c + trnaphe c -> amp c + h c + phetrna c + ppi c | cytoplasm | 6.1.1.20 | COBRAProtein665 [EF1115] and COBRAProtein666 [EF1116] | -